Pasteurella_0 (cgj-tang/MAMBO_MCMC_run): Vitamin B6 metabolism
Organism: an organism or community that the file does not name
8 reactions and 4 genes.
The model file names no subsystems; reactions are grouped by the subsystem or pathway that their identifiers have in BiGG, VMH, KEGG or MetaCyc, so a group may be only a fragment of its pathway.

1. ATP:pyridoxal 5'-phosphotransferase, EC 2.7.1.35
   ATP + Pyridoxal <-> ADP + Pyridoxal phosphate  (cytosol_0)
   Genes: kb|g.2884.peg.1048

2. ATP:pyridoxal 5'-phosphotransferase, EC 2.7.1.35
   ATP + PM <-> ADP + Pyridoxamine phosphate  (cytosol_0)
   Genes: kb|g.2884.peg.1048

3. ATP:pyridoxal 5'-phosphotransferase, EC 2.7.1.-, 2.7.1.35
   ATP + Pyridoxol <-> ADP + Pyridoxine phosphate  (cytosol_0)
   Genes: kb|g.2884.peg.1048

4. O-Phospho-4-hydroxy-L-threonine phospho-lyase (adding water), EC 4.2.3.1
   H2O + 4-(Phosphonooxy)-threonine -> Phosphate + H+ + 4-Hydroxy-L-threonine  (cytosol_0)
   Genes: kb|g.2884.peg.931

5. D-erythrose 4-phosphate:NAD+ oxidoreductase, EC 1.2.1.72
   H2O + NAD + D-Erythrose4-phosphate -> NADH + 2 H+ + 4-Phosphoerythronate  (cytosol_0)
   Genes: kb|g.2884.peg.1863

6. O-Phospho-4-hydroxy-L-threonine:2-oxoglutarate aminotransferase, EC 2.6.1.52
   2-Oxoglutarate + 4-(Phosphonooxy)-threonine <-> L-Glutamate + 2-Oxo-3-hydroxy-4-phosphobutanoate  (cytosol_0)
   Genes: kb|g.2884.peg.1667

7. rxn05116
   H+ + 2-Amino-3-oxo-4-phosphonooxybutyrate -> CO2 + 3-Amino-2-oxopropyl phosphate  (cytosol_0)
   Genes: unknown gene

8. rxn05144
   L-Glutamine + Glyceraldehyde3-phosphate + D-Ribulose5-phosphate -> 3 H2O + Phosphate + Pyridoxal phosphate + L-Glutamate + 2 H+  (cytosol_0)
   Genes: unknown gene